Nicotinate and nicotinamide metabolism in an organism or community that the file does not name
Subsystem of SRR9206082.asm1 (Gibbons-Lab/2021_microbiome_course_data), a genome-scale metabolic model of an organism or community that the file does not name. It holds 3 reactions and 2 genes.
The model file names no subsystems; reactions are grouped by the subsystem or pathway that their identifiers have in BiGG, VMH, KEGG or MetaCyc, so a group may be only a fragment of its pathway.

reaction | equation | compartment | EC | gene rule | PMID
L-aspartate oxidase | L-Aspartate + NAD+ → 2 H+ + Iminoaspartate + NADH | cytosol | 1.4.1.21 | k141_492_20 | -
L-aspartate oxidase | L-Aspartate + NADP+ → 2 H+ + Iminoaspartate + NADPH | cytosol | 1.4.1.21 | k141_492_20 | -
NAPRTase (rev) | H+ + Nicotinate + 5-Phospho-alpha-D-ribose 1-diphosphate ⇌ Nicotinate D-ribonucleotide + Diphosphate | cytosol | 2.4.2.11 | k141_688_21 | -

Genes: k141_492_20, k141_688_21